128 (SBRG/bigg_models): Murein Recycling
Organism: an organism or community that the file does not name
38 reactions and 29 genes.

- D-Alanyl-D-alanine + H2O => 2 D-Alanine in the cytosol. D-alanine-D-alanine dipeptidase (EC 3.4.13.22), encoded by ECDH10B_1619.
- two disacharide linked murein units, tripeptide crosslinked tetrapeptide (A2pm->D-ala) (middle of chain) + H2O => two linked disacharide tetrapeptide and tripeptide murein units (uncrosslinked, middle of chain) in the periplasm. Murein D,D-endopeptidase (murein3px4p) (periplasm), encoded by ECDH10B_3356 or ECDH10B_2490 or ECDH10B_2290.
- two linked disacharide tetrapeptide and tripeptide murein units (uncrosslinked, middle of chain) => N-Acetyl-D-glucosamine(anhydrous)N-Acetylmuramyl-tripeptide + N-Acetyl-D-glucosamine(anhydrous)N-Acetylmuramyl-tetrapeptide in the periplasm. Murein lytic transglycosylase (murein4p3p) (periplasm), encoded by ECDH10B_1246 or ECDH10B_2726 or ECDH10B_3138 or ECDH10B_4550 or ECDH10B_2983 or ECDH10B_2869.
- H2O + N-Acetyl-D-glucosamine(anhydrous)N-Acetylmuramyl-tripeptide => L-alanine-D-glutamate-meso-2,6-diaminoheptanedioate + N-Acetyl-D-glucosamine(anhydrous)N-Acetylmuramic acid in the periplasm. N-Acetyl-D-glucosamine(anhydrous)N-Acetylmuramyl-tripeptide amidase (periplasm), encoded by ECDH10B_2600 or ECDH10B_2987 or ECDH10B_4364.
- L-alanine-D-glutamate-meso-2,6-diaminoheptanedioate [periplasm] + H2O [cytosol] + ATP [cytosol] => ADP [cytosol] + L-alanine-D-glutamate-meso-2,6-diaminoheptanedioate [cytosol] + Phosphate [cytosol] + H+ [cytosol]. Tripeptide (LalaDgluMdap) transport via ABC system (periplasm), encoded by ECDH10B_1449 and ECDH10B_1306 and ECDH10B_1307 and ECDH10B_1308 and ECDH10B_1309.
- H2O + L-alanine-D-glutamate-meso-2,6-diaminoheptanedioate => L-alanine-D-glutamate + meso-2,6-Diaminoheptanedioate in the cytosol. L-alanyl-gamma-D-glutamyl-meso-diaminopimelate hydrolase, encoded by ECDH10B_1445.
- L-alanine-D-glutamate <=> L-alanine-L-glutamate in the cytosol. L-alanyl-gamma-glutamate epimerase (EC 5.1.1.20), encoded by ECDH10B_1444.
- L-alanine-L-glutamate + H2O => L-Glutamate + L-Alanine in the cytosol. L-alanyl-gamma-L-glutamate peptidase (EC 3.4.13.18), encoded by ECDH10B_0219.
- L-alanine-D-glutamate-meso-2,6-diaminoheptanedioate + ATP + UDP-N-acetylmuramate => ADP + Phosphate + UDP-N-acetylmuramoyl-L-alanyl-D-gamma-glutamyl-meso-2,6-diaminopimelate + H+ in the cytosol. UDP-N-acetylmuramate:L-alanyl-gamma-D-glutamyl-meso-diaminopimelate ligase, encoded by ECDH10B_4428.
- H+ [periplasm] + N-Acetyl-D-glucosamine(anhydrous)N-Acetylmuramic acid [periplasm] => N-Acetyl-D-glucosamine(anhydrous)N-Acetylmuramic acid [cytosol] + H+ [cytosol]. GlcNAc-anhMurNAc transport in via proton symport (periplasm), encoded by ECDH10B_0389.
- N-Acetyl-D-glucosamine(anhydrous)N-Acetylmuramic acid + H2O => 1,6-anhydrous-N-Acetylmuramate + N-Acetyl-D-glucosamine in the cytosol. N-Acetyl-D-glucosamine(anhydrous)N-Acetylmuramyl beta -1,4-N-acetylglucosaminidase, encoded by ECDH10B_1179.
- N-Acetyl-D-glucosamine + ATP => ADP + N-Acetyl-D-glucosamine 6-phosphate + H+ in the cytosol. N-acetylglucosamine kinase (EC 2.7.1.59), encoded by ECDH10B_1191.
- 1,6-anhydrous-N-Acetylmuramate + H2O + ATP => ADP + N-acetylmuramate 6-phosphate + H+ in the cytosol. 1,6-anhydrous-N-Acetylmuramate kinase, encoded by ECDH10B_1774.
- H+ [periplasm] + N-Acetyl-D-glucosamine(anhydrous)N-Acetylmuramyl-tripeptide [periplasm] => N-Acetyl-D-glucosamine(anhydrous)N-Acetylmuramyl-tripeptide [cytosol] + H+ [cytosol]. GlcNAc-anhMurNAc tripeptide transport in via proton symport (periplasm), encoded by ECDH10B_0389.
- N-Acetyl-D-glucosamine(anhydrous)N-Acetylmuramyl-tripeptide + H2O => N-Acetyl-D-glucosamine(anhydrous)N-Acetylmuramic acid + L-alanine-D-glutamate-meso-2,6-diaminoheptanedioate in the cytosol. N-Acetyl-D-glucosamine(anhydrous)N-Acetylmuramyl-tripeptide amidase, encoded by ECDH10B_0090.
- N-Acetyl-D-glucosamine(anhydrous)N-Acetylmuramyl-tripeptide + H2O => N-Acetyl-D-glucosamine + 1,6-anhydrous-N-Acetylmuramyl-tripeptide in the cytosol. N-Acetyl-D-glucosamine(anhydrous)N-Acetylmuramyl-tripeptide beta -1,4-N-acetylglucosaminidase, encoded by ECDH10B_1179.
- 1,6-anhydrous-N-Acetylmuramyl-tripeptide + H2O => L-alanine-D-glutamate-meso-2,6-diaminoheptanedioate + 1,6-anhydrous-N-Acetylmuramate in the cytosol. Anhydrous-N-Acetylmuramyl-tripeptide amidase, encoded by ECDH10B_0090.
- H2O + N-Acetyl-D-glucosamine(anhydrous)N-Acetylmuramyl-tetrapeptide => L-alanine-D-glutamate-meso-2,6-diaminoheptanedioate-D-alanine + N-Acetyl-D-glucosamine(anhydrous)N-Acetylmuramic acid in the periplasm. N-Acetyl-D-glucosamine(anhydrous)N-Acetylmuramyl-tetrapeptide amidase (periplasm), encoded by ECDH10B_2600 or ECDH10B_2987 or ECDH10B_4364.
- H2O + L-alanine-D-glutamate-meso-2,6-diaminoheptanedioate-D-alanine => L-alanine-D-glutamate-meso-2,6-diaminoheptanedioate + D-Alanine in the periplasm. Tetrapeptide L,D-carboxypeptidase (periplasm), no gene assigned.
- H2O [cytosol] + L-alanine-D-glutamate-meso-2,6-diaminoheptanedioate-D-alanine [periplasm] + ATP [cytosol] => ADP [cytosol] + Phosphate [cytosol] + L-alanine-D-glutamate-meso-2,6-diaminoheptanedioate-D-alanine [cytosol] + H+ [cytosol]. Tetrapeptide (LalaDgluMdapDala) transport via ABC system (periplasm), encoded by ECDH10B_1305 and ECDH10B_1306 and ECDH10B_1307 and ECDH10B_1308 and ECDH10B_1309.
- L-alanine-D-glutamate-meso-2,6-diaminoheptanedioate-D-alanine + H2O => D-Alanine + L-alanine-D-glutamate-meso-2,6-diaminoheptanedioate in the cytosol. Tetrapeptide L,D-carboxypeptidase, encoded by ECDH10B_1245.
- ATP + UDP-N-acetylmuramate + L-alanine-D-glutamate-meso-2,6-diaminoheptanedioate-D-alanine => ADP + UDP-N-acetylmuramoyl-L-alanyl-D-gamma-glutamyl-meso-2,6-diaminopimelate-D-alanine + Phosphate + H+ in the cytosol. UDP-N-acetylmuramate:L-alanyl-gamma-D-glutamyl-meso-diaminopimelate-D-alanine ligase, encoded by ECDH10B_4428.
- H2O + UDP-N-acetylmuramoyl-L-alanyl-D-gamma-glutamyl-meso-2,6-diaminopimelate-D-alanine => D-Alanine + UDP-N-acetylmuramoyl-L-alanyl-D-gamma-glutamyl-meso-2,6-diaminopimelate in the cytosol. UDP-N-acetylmuramoyl-L-alanyl-D-gamma-glutamyl-meso-2,6-diaminopimelate-D-alanine L,D-carboxypeptidase, encoded by ECDH10B_1245.
- N-Acetyl-D-glucosamine(anhydrous)N-Acetylmuramyl-tetrapeptide + H2O => D-Alanine + N-Acetyl-D-glucosamine(anhydrous)N-Acetylmuramyl-tripeptide in the periplasm. N-Acetyl-D-glucosamine(anhydrous)N-Acetylmuramyl-tetrapeptide L,D-carboxypeptidase (periplasmic), no gene assigned.
- N-Acetyl-D-glucosamine(anhydrous)N-Acetylmuramyl-tetrapeptide [periplasm] + H+ [periplasm] => N-Acetyl-D-glucosamine(anhydrous)N-Acetylmuramyl-tetrapeptide [cytosol] + H+ [cytosol]. GlcNAc-anhMurNAc tetrapeptide transport in via proton symport (periplasm), encoded by ECDH10B_0389.
- H2O + N-Acetyl-D-glucosamine(anhydrous)N-Acetylmuramyl-tetrapeptide => N-Acetyl-D-glucosamine(anhydrous)N-Acetylmuramic acid + L-alanine-D-glutamate-meso-2,6-diaminoheptanedioate-D-alanine in the cytosol. N-Acetyl-D-glucosamine(anhydrous)N-Acetylmuramyl-tetrapeptide amidase, encoded by ECDH10B_0090.
- N-Acetyl-D-glucosamine(anhydrous)N-Acetylmuramyl-tetrapeptide + H2O => D-Alanine + N-Acetyl-D-glucosamine(anhydrous)N-Acetylmuramyl-tripeptide in the cytosol. N-Acetyl-D-glucosamine(anhydrous)N-Acetylmuramyl-tetrapeptide L,D-carboxypeptidase, encoded by ECDH10B_1245.
- H2O + N-Acetyl-D-glucosamine(anhydrous)N-Acetylmuramyl-tetrapeptide => 1,6-anhydrous-N-Acetylmuramyl-tetrapeptide + N-Acetyl-D-glucosamine in the cytosol. N-Acetyl-D-glucosamine(anhydrous)N-Acetylmuramyl-tetrapeptide beta -1,4-N-acetylglucosaminidase, encoded by ECDH10B_1179.
- 1,6-anhydrous-N-Acetylmuramyl-tetrapeptide + H2O => L-alanine-D-glutamate-meso-2,6-diaminoheptanedioate-D-alanine + 1,6-anhydrous-N-Acetylmuramate in the cytosol. Anhydrous-N-Acetylmuramyl-tetrapeptide amidase, encoded by ECDH10B_0090.
- H2O + 1,6-anhydrous-N-Acetylmuramyl-tetrapeptide => 1,6-anhydrous-N-Acetylmuramyl-tripeptide + D-Alanine in the cytosol. Anhydrous-N-Acetylmuramyl-tetrapeptide L,D-carboxypeptidase, encoded by ECDH10B_1245.
- two disacharide linked murein units, pentapeptide crosslinked tetrapeptide (A2pm->D-ala) (middle of chain) + H2O => two linked disacharide pentapeptide and tetrapeptide murein units (uncrosslinked, middle of chain) in the periplasm. Murein D,D-endopeptidase (murein5px4p) (periplasm), encoded by ECDH10B_3356 or ECDH10B_2490 or ECDH10B_2290.
- H2O + three disacharide linked murein units (tetrapeptide crosslinked tetrapeptide (A2pm->D-ala) & tetrapeptide corsslinked tetrapeptide (A2pm->D-ala)) (middle of chain) => three disacharide linked murein units (tetrapeptide crosslinked tetrapeptide (A2pm->D-ala), one uncrosslinked tetrapaptide) (middle of chain) in the periplasm. Murein D,D-endopeptidase (murein4px4px4p) (periplasm), encoded by ECDH10B_3356 or ECDH10B_2490 or ECDH10B_2290.
- three disacharide linked murein units (tetrapeptide crosslinked tetrapeptide (A2pm->D-ala), one uncrosslinked tetrapaptide) (middle of chain) => two disacharide linked murein units, tetrapeptide corsslinked tetrapeptide (A2pm->D-ala) (middle of chain) + N-Acetyl-D-glucosamine(anhydrous)N-Acetylmuramyl-tetrapeptide in the periplasm. Murein lytic transglycosylase (murein4px4p4p) (periplasm), encoded by ECDH10B_2869 or ECDH10B_1246 or ECDH10B_3138 or ECDH10B_2726 or ECDH10B_4550 or ECDH10B_2983.
- two disacharide linked murein units, tetrapeptide corsslinked tetrapeptide (A2pm->D-ala) (middle of chain) + H2O => two linked disacharide tetrapeptide murein units (uncrosslinked, middle of chain) in the periplasm. Murein D,D-endopeptidase (murein4px4p) (periplasm), encoded by ECDH10B_3356 or ECDH10B_2490 or ECDH10B_2290.
- two linked disacharide tetrapeptide murein units (uncrosslinked, middle of chain) => 2 N-Acetyl-D-glucosamine(anhydrous)N-Acetylmuramyl-tetrapeptide in the periplasm. Murein lytic transglycosylase (murein4p4p) (periplasm), encoded by ECDH10B_2726 or ECDH10B_3138 or ECDH10B_4550 or ECDH10B_2983 or ECDH10B_2869 or ECDH10B_1246.
- H2O + two disacharide linked murein units, tripeptide crosslinked tripeptide (A2pm->A2pm) (middle of chain) => two linked disacharide tripeptide murein units (uncrosslinked, middle of chain) in the periplasm. Murein L,D-endopeptidase (murein3px3p) (periplasm), no gene assigned.
- two linked disacharide tripeptide murein units (uncrosslinked, middle of chain) => 2 N-Acetyl-D-glucosamine(anhydrous)N-Acetylmuramyl-tripeptide in the periplasm. Murein lytic transglycosylase (murein3p3p) (periplasm), encoded by ECDH10B_1246 or ECDH10B_3138 or ECDH10B_2726 or ECDH10B_4550 or ECDH10B_2983 or ECDH10B_2869.
- two disacharide linked murein units, pentapeptide corsslinked tripeptide (A2pm->A2pm) (middle of chain) + H2O => two linked disacharide pentapeptide and tripeptide murein units (uncrosslinked, middle of chain) in the periplasm. Murein L,D-endopeptidase (murein5px3p) (periplasm), no gene assigned.

Genes: ECDH10B_1449, ECDH10B_1306, ECDH10B_1307, ECDH10B_1308, ECDH10B_1309, ECDH10B_1245, ECDH10B_1305, ECDH10B_1191, ECDH10B_0090, ECDH10B_2600, ECDH10B_2987, ECDH10B_4364, ECDH10B_1179, ECDH10B_0389, ECDH10B_1619, ECDH10B_1444, ECDH10B_1774, ECDH10B_1445, ECDH10B_0219, ECDH10B_3356, ECDH10B_2490, ECDH10B_2290, ECDH10B_2726, ECDH10B_3138, ECDH10B_4550, ECDH10B_2983, ECDH10B_2869, ECDH10B_1246, ECDH10B_4428